blankName (saracardoso/Metabolic_Models): Carnitine shuttle (cytosolic)
Organism: Homo sapiens
56 reactions and 3 genes.

1. MAR02591, EC 2.3.1.21
   CoA + O-acetylcarnitine => acetyl-CoA + L-carnitine  (cytosol)
   Genes: CPT1A or CPT1C or CPT1B
   Evidence: PMID 14598172, 2351134, 6361812, 8132483
   KEGG R02396; MetaNetX MNXR96926 Closed in the default model.

2. MAR00159, EC 2.3.1.21
   butyryl-CoA + L-carnitine => CoA + O-butanoylcarnitine  (cytosol)
   Genes: CPT1A or CPT1C or CPT1B
   Evidence: PMID 12133002, 4475632, 5810070 Closed in the default model.

3. MAR02599, EC 2.3.1.21
   CoA + malonyl-carnitin <=> L-carnitine + malonyl-CoA  (cytosol)
   Genes: CPT1A or CPT1C or CPT1B
   Evidence: PMID 1735445, 1988962, 2355017, 6361812, 7892212
   KEGG R01923; MetaNetX MNXR105343, MNXR107232

4. MAR02605, EC 2.3.1.21
   CoA + tridecanoylcarnitine <=> L-carnitine + tridecanoyl-CoA  (cytosol)
   Genes: CPT1A or CPT1C or CPT1B

5. MAR02608, EC 2.3.1.21
   CoA + tetradecanoylcarnitine <=> L-carnitine + myristoyl-CoA  (cytosol)
   Genes: CPT1A or CPT1C or CPT1B

6. MAR02611, EC 2.3.1.21
   (9E)-tetradecenoyl-CoA + L-carnitine <=> CoA + tetradecenoylcarnitine(5)  (cytosol)
   Genes: CPT1A or CPT1C or CPT1B

7. MAR02614, EC 2.3.1.21
   (7Z)-tetradecenoyl-CoA + L-carnitine <=> CoA + tetradecenoylcarnitine(7)  (cytosol)
   Genes: CPT1A or CPT1C or CPT1B

8. MAR02620, EC 2.3.1.21
   5-tetradecenoyl-CoA + L-carnitine <=> CoA + tetradecenoylcarnitine(9)  (cytosol)
   Genes: CPT1A or CPT1C or CPT1B

9. MAR02623, EC 2.3.1.21
   CoA + pentadecanoylcarnitine <=> L-carnitine + pentadecanoyl-CoA  (cytosol)
   Genes: CPT1A or CPT1C or CPT1B

10. MAR02633, EC 2.3.1.21
   7-hexadecenoyl-CoA + L-carnitine <=> CoA + hexadecenoylcarnitine(9)  (cytosol)
   Genes: CPT1A or CPT1C or CPT1B

11. MAR02642, EC 2.3.1.21
   CoA + heptadecanoylcarnitine <=> heptadecanoyl-CoA + L-carnitine  (cytosol)
   Genes: CPT1A or CPT1C or CPT1B

12. MAR02648, EC 2.3.1.21
   (10Z)-heptadecenoyl-CoA + L-carnitine <=> CoA + heptadecenoylcarnitine(7)  (cytosol)
   Genes: CPT1A or CPT1C or CPT1B

13. MAR02651, EC 2.3.1.21
   9-heptadecenoyl-CoA + L-carnitine <=> CoA + heptadecenoylcarnitine(8)  (cytosol)
   Genes: CPT1A or CPT1C or CPT1B

14. MAR02657, EC 2.3.1.21
   (13Z)-octadecenoyl-CoA + L-carnitine <=> CoA + octadecenoylcarnitine(5)  (cytosol)
   Genes: CPT1A or CPT1C or CPT1B

15. MAR02660, EC 2.3.1.21
   CoA + octadecenoylcarnitine(7) <=> cis-vaccenoyl-CoA + L-carnitine  (cytosol)
   Genes: CPT1A or CPT1C or CPT1B

16. MAR02663, EC 2.3.1.21
   CoA + L-oleoylcarnitine <=> L-carnitine + oleoyl-CoA  (cytosol)
   Genes: CPT1A or CPT1C or CPT1B
   Evidence: PMID 1735445, 1988962, 2355017, 6361812, 7892212

17. MAR02666, EC 2.3.1.21
   (9E)-octadecenoyl-CoA + L-carnitine => (9E)-octadecenoylcarnitine + CoA  (cytosol)
   Genes: CPT1A or CPT1C or CPT1B Closed in the default model.

18. MAR02669, EC 2.3.1.21
   (7Z)-octadecenoyl-CoA + L-carnitine <=> CoA + octadecenoylcarnitine(11)  (cytosol)
   Genes: CPT1A or CPT1C or CPT1B

19. MAR02672, EC 2.3.1.21
   (6Z,9Z)-octadecadienoyl-CoA + L-carnitine => (6Z,9Z)-octadecadienoylcarnitine + CoA  (cytosol)
   Genes: CPT1A or CPT1C or CPT1B Closed in the default model.

20. MAR02675, EC 2.3.1.21
   CoA + nonadecanoylcarnitine <=> L-carnitine + nonadecanoyl-CoA  (cytosol)
   Genes: CPT1A or CPT1C or CPT1B

21. MAR02678, EC 2.3.1.21
   CoA + eicosanoylcarnitine <=> eicosanoyl-CoA + L-carnitine  (cytosol)
   Genes: CPT1A or CPT1C or CPT1B

22. MAR02681, EC 2.3.1.21
   (13Z)-eicosenoyl-CoA + L-carnitine <=> CoA + eicosenoylcarnitine(7)  (cytosol)
   Genes: CPT1A or CPT1C or CPT1B

23. MAR02684, EC 2.3.1.21
   (11Z)-eicosenoyl-CoA + L-carnitine <=> CoA + eicosenoylcarnitine(9)  (cytosol)
   Genes: CPT1A or CPT1C or CPT1B

24. MAR02687, EC 2.3.1.21
   9-eicosenoyl-CoA + L-carnitine <=> CoA + eicosenoylcarnitine(11)  (cytosol)
   Genes: CPT1A or CPT1C or CPT1B

25. MAR02690, EC 2.3.1.21
   (8Z,11Z)-eicosadienoyl-CoA + L-carnitine <=> (8Z,11Z)-eicosadienoylcarnitine + CoA  (cytosol)
   Genes: CPT1A or CPT1C or CPT1B

26. MAR02693, EC 2.3.1.21
   (5Z,8Z,11Z)-eicosatrienoyl-CoA + L-carnitine <=> (5Z,8Z,11Z)-eicosatrienoylcarnitine + CoA  (cytosol)
   Genes: CPT1A or CPT1C or CPT1B

27. MAR02699, EC 2.3.1.21
   CoA + heneicosanoylcarnitine <=> heneicosanoyl-CoA + L-carnitine  (cytosol)
   Genes: CPT1A or CPT1C or CPT1B

28. MAR02702, EC 2.3.1.21
   CoA + docosanoylcarnitine <=> docosanoyl-CoA + L-carnitine  (cytosol)
   Genes: CPT1A or CPT1C or CPT1B

29. MAR02705, EC 2.3.1.21
   (13Z)-docosenoyl-CoA + L-carnitine <=> CoA + docosenoylcarnitine  (cytosol)
   Genes: CPT1A or CPT1C or CPT1B

30. MAR02708, EC 2.3.1.21
   (11Z)-docosenoyl-CoA + L-carnitine <=> CoA + docosenoylcarnitine(11)  (cytosol)
   Genes: CPT1A or CPT1C or CPT1B

31. MAR02711, EC 2.3.1.21
   CoA + octadecatrienoylcarnitine <=> L-carnitine + linolenoyl-CoA  (cytosol)
   Genes: CPT1A or CPT1C or CPT1B

32. MAR02714, EC 2.3.1.21
   (6Z,9Z,12Z,15Z)-octadecatetraenoyl-CoA + L-carnitine <=> (6Z,9Z,12Z,15Z)-octadecatetraenoylcarnitine + CoA  (cytosol)
   Genes: CPT1A or CPT1C or CPT1B

33. MAR02717, EC 2.3.1.21
   (8Z,11Z,14Z,17Z)-eicosatetraenoyl-CoA + L-carnitine <=> (8Z,11Z,14Z,17Z)-eicosatetraenoylcarnitine + CoA  (cytosol)
   Genes: CPT1A or CPT1C or CPT1B

34. MAR02720, EC 2.3.1.21
   (5Z,8Z,11Z,14Z,17Z)-eicosapentaenoyl-CoA + L-carnitine <=> (5Z,8Z,11Z,14Z,17Z)-eicosapentaenoylcarnitine + CoA  (cytosol)
   Genes: CPT1A or CPT1C or CPT1B

35. MAR02726, EC 2.3.1.21
   (7Z,10Z,13Z,16Z,19Z)-docosapentaenoyl-CoA + L-carnitine <=> (7Z,10Z,13Z,16Z,19Z)-docosapentaenoylcarnitine + CoA  (cytosol)
   Genes: CPT1A or CPT1C or CPT1B

36. MAR02730, EC 2.3.1.21
   (4Z,7Z,10Z,13Z,16Z,19Z)-docosahexaenoyl-CoA + L-carnitine <=> CoA + docosahexaenoylcarnitine  (cytosol)
   Genes: CPT1A or CPT1C or CPT1B

37. MAR02733, EC 2.3.1.21
   (11Z,14Z,17Z)-eicosatrienoyl-CoA + L-carnitine <=> (11Z,14Z,17Z)-eicosatrienoylcarnitine + CoA  (cytosol)
   Genes: CPT1A or CPT1C or CPT1B

38. MAR02736, EC 2.3.1.21
   13,16,19-docosatrienoyl-CoA + L-carnitine <=> 13,16,19-docosatrienoylcarnitine + CoA  (cytosol)
   Genes: CPT1A or CPT1C or CPT1B

39. MAR02739, EC 2.3.1.21
   10,13,16,19-docosatetraenoyl-CoA + L-carnitine <=> 10,13,16,19-docosatetraenoylcarnitine + CoA  (cytosol)
   Genes: CPT1A or CPT1C or CPT1B

40. MAR02742, EC 2.3.1.21
   CoA + linoleic-carnitine <=> L-carnitine + linoleoyl-CoA  (cytosol)
   Genes: CPT1A or CPT1C or CPT1B
   Evidence: PMID 1735445, 1988962, 2355017, 6361812, 7892212
   KEGG R01923; MetaNetX MNXR107232

41. MAR02746, EC 2.3.1.21
   CoA + gamma-linolenoylcarnitine <=> gamma-linolenoyl-CoA + L-carnitine  (cytosol)
   Genes: CPT1A or CPT1C or CPT1B

42. MAR02752, EC 2.3.1.21
   CoA + eicosatrienoylcarnitine <=> dihomo-gamma-linolenoyl-CoA + L-carnitine  (cytosol)
   Genes: CPT1A or CPT1C or CPT1B

43. MAR02755, EC 2.3.1.21
   arachidonyl-carnitine + CoA <=> arachidonyl-CoA + L-carnitine  (cytosol)
   Genes: CPT1A or CPT1C or CPT1B
   Evidence: PMID 1735445, 1988962, 2355017, 6361812, 7892212
   KEGG R01923; MetaNetX MNXR107232, MNXR96400

44. MAR02759, EC 2.3.1.21
   (7Z,10Z,13Z,16Z)-docosatetraenoyl-CoA + L-carnitine <=> CoA + ocosatetraenoylcarnitine  (cytosol)
   Genes: CPT1A or CPT1C or CPT1B

45. MAR02762, EC 2.3.1.21
   (4Z,7Z,10Z,13Z,16Z)-docosapentaenoyl-CoA + L-carnitine <=> (4Z,7Z,10Z,13Z,16Z)-docosapentaenoylcarnitine + CoA  (cytosol)
   Genes: CPT1A or CPT1C or CPT1B

46. MAR02768, EC 2.3.1.21
   (11Z,14Z)-eicosadienoyl-CoA + L-carnitine <=> CoA + eicosadienoylcarnitine  (cytosol)
   Genes: CPT1A or CPT1C or CPT1B

47. MAR02771, EC 2.3.1.21
   (13Z,16Z)-docosadienoyl-CoA + L-carnitine <=> (13Z,16Z)-docosadienoylcarnitine + CoA + H+  (cytosol)
   Genes: CPT1A or CPT1C or CPT1B

48. MAR02774, EC 2.3.1.21
   10,13,16-docosatrienoyl-CoA + L-carnitine <=> 10,13,16-docosatrienoylcarnitine + CoA  (cytosol)
   Genes: CPT1A or CPT1C or CPT1B

49. MAR02877, EC 2.3.1.21
   12,15,18,21-tetracosatetraenoyl-CoA + L-carnitine <=> 12,15,18,21-tetracosatetraenoylcarnitine + CoA  (cytosol)
   Genes: CPT1A or CPT1C or CPT1B

50. MAR03521
   4(R),8-dimethyl-nonanoyl-CoA + L-carnitine <=> 4,8-dimethylnonanoylcarnitine + CoA  (cytosol)
   MetaNetX MNXR96377

51. MAR02594, EC 2.3.1.21
   CoA + O-propanoylcarnitine => L-carnitine + propanoyl-CoA  (cytosol)
   Genes: CPT1A or CPT1C or CPT1B
   Evidence: PMID 12133002, 4475632, 5810070 Closed in the default model.

52. MAR02602, EC 2.3.1.21
   CoA + dodecanoylcarnitine => lauroyl-CoA + L-carnitine  (cytosol)
   Genes: CPT1A or CPT1C or CPT1B Closed in the default model.

53. MAR02626, EC 2.3.1.21
   CoA + L-palmitoylcarnitine => L-carnitine + palmitoyl-CoA  (cytosol)
   Genes: CPT1A or CPT1C or CPT1B
   Evidence: PMID 1735445, 1988962, 2355017, 6361812, 7892212, 14517221, 9691089, 11790793, 14711372, 11356169, 9344464
   KEGG R01923; MetaNetX MNXR107232, MNXR96384 Closed in the default model.

54. MAR02636, EC 2.3.1.21
   CoA + palmitoleoyl-carnitine => L-carnitine + palmitoleoyl-CoA  (cytosol)
   Genes: CPT1A or CPT1C or CPT1B
   Evidence: PMID 1735445, 1988962, 2355017, 6361812, 7892212
   KEGG R01923; MetaNetX MNXR107232 Closed in the default model.

55. MAR02654, EC 2.3.1.21
   CoA + stearoylcarnitine => L-carnitine + stearoyl-CoA  (cytosol)
   Genes: CPT1A or CPT1C or CPT1B Closed in the default model.

56. MAR03032, EC 2.3.1.21
   CoA + L-octanoylcarnitine => L-carnitine + octanoyl-CoA  (cytosol)
   Genes: CPT1A or CPT1C or CPT1B
   Evidence: PMID 1735445, 1988962, 2355017, 6361812, 7892212
   KEGG R03779 Closed in the default model.